iIS312_Amastigote (SBRG/bigg_models_data): *Valine, leucine, and isoleucine degradation
Organism: an organism or community that the file does not name
7 reactions and 8 genes.

1. acetyl-CoA C-acyltransferase (2-Methyl-3-acetoacetyl-CoA), EC 2.3.1.16, 2.3.1.9
   2 Methyl 3 acetoacetyl CoA + CoA -> Acetyl-CoA + Propanoyl CoA  (mitochondria)
   Genes: TCDM_04889 or TCDM_08701

2. 3-methyl-2-oxobutanoate dehydrogenase (2-methylpropanoyl-transferring).
   4 Methyl 2 oxopentanoate + H+ + Lipoamide C8H15NOS2 -> S 3 Methylbutanoyl dihydrolipoamide + CO2  (mitochondria)
   Genes: TCDM_03721 and TCDM_04186

3. S-(3-Methylbutanoyl)-dihydrolipoamide
   S 3 Methylbutanoyl dihydrolipoamide + CoA -> Dihydrolipoamide C8H17NOS2 + Isovaleryl CoA  (mitochondria)
   Genes: TCDM_07278

4. isovaleryl-coA dehydrogenase, EC 1.3.8.4, 1.3.8.7, 1.3.99.10
   FAD + Isovaleryl CoA -> 3 Methylbut 2 enoyl CoA + FADH2  (mitochondria)
   Genes: TCDM_08009

5. Methylcrotonoyl-CoA carboxylase
   3 Methylbut 2 enoyl CoA + ATP C10H12N5O13P3 + Bicarbonate -> 3 Methylglutaconyl CoA + ADP C10H12N5O10P2 + H+ + Phosphate  (mitochondria)
   Genes: TCDM_00642

6. 3-hydroxyisobutyryl-CoA hydrolase
   H2O + S 3 Hydroxyisobutyryl CoA -> 3 Hydroxy 2 methylpropanoate + CoA + 2 H+  (mitochondria)
   Genes: TCDM_02731

7. methylglutaconyl-CoA hydratase
   3 Methylglutaconyl CoA + H2O <-> Hydroxymethylglutaryl CoA  (cytosol)